Carotenoid biosynthesis in Rhodothermus marinus SG0.5JP17-172
Subsystem of Path2Models BMID000000140808, a genome-scale metabolic model of Rhodothermus marinus SG0.5JP17-172. It holds 4 reactions and 2 genes.
The model assigns no subsystems; reactions are grouped by the KEGG pathway of their KEGG reaction, so a group may be only a fragment of its pathway. Arrows are two-way because the pipeline did not curate directions.

1. Geranylgeranyl-diphosphate:geranylgeranyl-diphosphate geranylgeranyltransferase, EC 2.5.1.32, 2.5.1.99
   2 Geranylgeranyl diphosphate ⇌ diphosphate(3-) + (1R,2R,3R)-prephytoene diphosphate  (intracellular)
   Genes: Rhom172_1311

2. prephytoene diphosphate:geranylgeranyl-diphosphate geranylgeranyltransferase, EC 2.5.1.32
   diphosphate(3-) + 15-cis-phytoene ⇌ (1R,2R,3R)-prephytoene diphosphate  (intracellular)
   Genes: Rhom172_1311

3. prephytoene diphosphate:geranylgeranyl-diphosphate geranylgeranyltransferase, EC 2.5.1.32, 2.5.1.99
   diphosphate(3-) + all-trans-phytoene ⇌ (1R,2R,3R)-prephytoene diphosphate  (intracellular)
   Genes: Rhom172_1311 or MetaCyc_GJAN_1344_MONOMER

4. farnesyl-diphosphate:farnesyl-diphosphate farnesyltransferase, EC 2.5.1.-, 2.5.1.103, 2.5.1.21, 2.5.1.96
   2 Farnesyl diphosphate ⇌ diphosphate(3-) + presqualene diphosphate  (intracellular)
   Genes: MetaCyc_GJAN_1344_MONOMER